outputB (diCenzo-GC/Tn-Core), a genome-scale metabolic model of an organism or community that the file does not name: subsystems with one or two reactions
The model file names no subsystems; reactions are grouped by the subsystem or pathway that their identifiers have in BiGG, VMH, KEGG or MetaCyc, so a group may be only a fragment of its pathway.

Thiamine metabolism
- H+ + Glyceraldehyde3-phosphate + Pyruvate => CO2 + 1-deoxy-D-xylulose5-phosphate in the cytosol. 1-Deoxy-D-xylulose-5-phosphate pyruvate-lyase (carboxylating) (EC 2.2.1.7), encoded by smc00972.
- ATP + Thiamin <=> AMP + TPP in the cytosol. ATP:thiamin pyrophosphotransferase (EC 2.7.6.2), encoded by smc03867.

Pyruvate metabolism
- (R)-S-Lactoylglutathione <=> GSH + 2-Oxopropanal in the cytosol. S Lactoylglutathione methylglyoxal lyase isomerizing (EC 4.4.1.5), encoded by smc00290.

pentose phosphate pathway (oxidative branch) I
- NADP + D-glucose-6-phosphate <=> H+ + NADPH + 6-phospho-D-glucono-1-5-lactone in the cytosol. D-Glucose-6-phosphate:NADP+ 1-oxoreductase (EC 1.1.1.363, 1.1.1.49), encoded by smc03070.

Methane metabolism
- D-fructose-1,6-bisphosphate <=> Glycerone-phosphate + Glyceraldehyde3-phosphate in the cytosol. D-Fructose-1,6-bisphosphate D-glyceraldehyde-3-phosphate-lyase (EC 4.1.2.13), encoded by smb21192.

superpathway of chorismate metabolism
- H2O + GTP => H+ + Formate + 7,8-Dihydroneopterin 3'-triphosphate in the cytosol. GTP 7,8-8,9-dihydrolase (EC 3.5.4.16), encoded by smc01005.

Propanoate metabolism
- ATP + CoA + Propionate <=> ADP + Phosphate + Propionyl-CoA in the cytosol. Propanoate:CoA ligase (ADP-forming) (EC 6.2.1.13), encoded by smc04093.

D-Alanine metabolism
- 2-Oxoglutarate + D-Alanine <=> Pyruvate + D-Glutamate in the cytosol. D-Alanine:2-oxoglutarate aminotransferase (EC 2.6.1.21), encoded by smc01047.
- ATP + 2 D-Alanine => H+ + ADP + Phosphate + Ala-Ala in the cytosol. D-AlanineD-Alanine ligase (ADP-forming) (EC 6.3.2.4), encoded by smc01871.

Glycerophospholipid metabolism
- NADP + Glycerol-3-phosphate <=> H+ + NADPH + Glycerone-phosphate in the cytosol. sn-Glycerol-3-phosphate:NADP+ 2-oxidoreductase (EC 1.1.1.94), encoded by smc03229.
- NAD + Glycerol-3-phosphate <=> H+ + NADH + Glycerone-phosphate in the cytosol. sn-Glycerol-3-phosphate:NAD+ 2-oxidoreductase (EC 1.1.1.8, 1.1.1.94), encoded by smc03229.

Glycerolipid metabolism
- NAD + Glycerol <=> H+ + NADH + D-Glyceraldehyde in the cytosol. Glycerol:NAD+ oxidoreductase (EC 1.1.1.-, 1.1.1.1, 1.1.1.21), encoded by smc04270.
- H2O + NAD + D-Glyceraldehyde => 2 H+ + NADH + Glycerate in the cytosol. D-Glyceraldehyde:NAD+ oxidoreductase (EC 1.2.1.3), encoded by sma0220.

superpathway of (Kdo)2-lipid A biosynthesis
- D-Arabinose5-phosphate <=> D-Ribulose5-phosphate in the cytosol. D-Arabinose-5-phosphate ketol-isomerase (EC 5.3.1.13), encoded by smb20830.

superpathway of phospholipid biosynthesis I (bacteria)
- Glycerol-3-phosphate + strcoa => CoA + 1-octadecanoyl-sn-glycerol 3-phosphate in the cytosol. stearoyl-glycerol-3-phosphate O-acyltransferase (EC 2.3.1.15), encoded by smc01362 and smc01784.

Carbon fixation in photosynthetic organisms
- Glyceraldehyde3-phosphate + D-fructose-6-phosphate <=> D-Xylulose5-phosphate + D-Erythrose4-phosphate in the cytosol. D-Fructose 6-phosphate:D-glyceraldehyde-3-phosphate glycolaldehyde (EC 2.2.1.1), encoded by smc03978.

ATP biosynthesis
- ADP [cytosol] + Phosphate [cytosol] + 4 H+ [extracellular space] <=> 3 H+ [cytosol] + ATP [cytosol] + H2O [cytosol]. ATP synthase (four protons for one ATP) (EC 3.6.3.14, 7.1.2.2), encoded by smc00870 and smc02498 and (smc00868 or smc00869) and smc00872 and smc02501 and smc02500 and smc02499 and smc00871 and smc02502.

Butirosin and neomycin biosynthesis
- H+ + NADPH + FMN => NADP + FMNH2 in the cytosol. FMNH2:NADP+ oxidoreductase (EC 1.5.1.-, 1.5.1.29, 1.5.1.38), encoded by smb20573.
- H+ + NADH + FMN => NAD + FMNH2 in the cytosol. FMNH2:NAD+ oxidoreductase (EC 1.5.1.-, 1.5.1.29, 1.5.1.39), encoded by smb20573.

Inositol phosphate metabolism
- H2O + Inositol 1-phosphate => H+ + Phosphate + L-Inositol in the cytosol. myo-Inositol 1-phosphate phosphahydrolase (EC 3.1.3.25), encoded by smc03994.

Nitrogen metabolism
- H+ + H2CO3 <=> CO2 + H2O in the cytosol. Carbonic acid hydro-lyase (EC 4.2.1.1), encoded by smc04083.

L-lysine biosynthesis I
- L-Aspartate4-semialdehyde + Pyruvate => H+ + 2 H2O + Dihydrodipicolinate in the cytosol. L-Aspartate-4-semialdehyde hydro-lyase (adding pyruvate and (EC 4.2.1.52), encoded by smc02404.

Biotin metabolism
- PPi + Biotinyl-5-AMP <=> H+ + ATP + BIOT in the cytosol. Biotin:CoA ligase (AMP-forming) (EC 6.2.1.11, 6.3.4.10, 6.3.4.11), encoded by smc01928.
- Biotinyl-5-AMP => AMP + Holo-[carboxylase] in the cytosol. Biotinyl-5'-AMP:apo-[carboxylase] ligase (AMP-forming) (EC 6.3.4.10, 6.3.4.11, 6.3.4.15), encoded by smc01928.

superpathway of histidine, purine, and pyrimidine biosynthesis
- Ubiquinone-8 + S-Dihydroorotate => Ubiquinol-8 + Orotate in the cytosol. dihydoorotic acid dehydrogenase (quinone8) (EC 1.3.3.1, 1.3.5.2), encoded by smc02245.

Benzoate degradation
- NADP + (S)-3-Hydroxybutyryl-CoA <=> H+ + NADPH + Acetoacetyl-CoA in the cytosol. (S)-3-Hydroxybutanoyl-CoA:NADP+ oxidoreductase (EC 1.1.1.157), encoded by smc00727.

Galactose metabolism
- UDP-glucose <=> UDP-galactose in the cytosol. UDPglucose 4-epimerase (EC 5.1.3.2), encoded by smb20942.

Pentose and glucuronate interconversions
- Glucose-1-phosphate + UTP <=> PPi + UDP-glucose in the cytosol. UTP:alpha-D-glucose-1-phosphate uridylyltransferase (EC 2.7.7.9), encoded by smc04023.

Phenylalanine metabolism
- L-Phenylalanine + 2-Oxoglutarate <=> L-Glutamate + Phenylpyruvate in the cytosol. L-Phenylalanine:2-oxoglutarate aminotransferase (EC 2.6.1.1, 2.6.1.5, 2.6.1.57), encoded by smc03885 and (smc00710).

Fatty Acid Degradation
- 2 Acetyl-CoA <=> CoA + Acetoacetyl-CoA in the cytosol. Acetyl-CoA:acetyl-CoA C-acetyltransferase (EC 2.3.1.9), encoded by smc03879.

Carbon fixation pathways in prokaryotes
- Fumarate + FADH2 <=> Succinate + FAD in the cytosol. Succinate:(acceptor) oxidoreductase (EC 1.3.99.1), encoded by smc02466 and smc02465 and smc02464 and smc02463.

(aminomethyl)phosphonate degradation
- H2O + PPi => 2 H+ + 2 Phosphate in the cytosol. Pyrophosphate phosphohydrolase (EC 3.6.1.1), encoded by smc03239.
- H2O [cytosol] + PPi [cytosol] => H+ [cytosol] + 2 Phosphate [cytosol] + H+ [extracellular space]. pyrophosphate-energized proton pump (EC 3.6.1.1), encoded by smc01780.

Lipid A-core biosynthesis (E. coli K-12)
- kdo2-lipid a + ADP-L-glycero-D-manno-heptose => ADP + heptosyl-kdo2-lipidA in the cytosol. heptosyltransferase I (LPS core synthesis) (EC 2.4.-.-), encoded by unknown gene.
- ADP-L-glycero-D-manno-heptose + heptosyl-kdo2-lipidA => ADP + heptosyl-heptosyl-kdo2-lipidA in the cytosol. heptosyltransferase II (LPS core synthesis) (EC 2.-.-.-), encoded by unknown gene.

superpathway of fatty acid biosynthesis II (plant)
- H+ + NADH + (2E)-Hexadecenoyl-[acp] => NAD + Palmitoyl-ACP in the cytosol. enoyl-[acyl-carrier-protein] reductase (NADH) (n-C16:0) (EC 1.3.1.9), encoded by smc00005 and smc00326.

succinoglycan biosynthesis
- Undecaprenylphosphate + UDP-galactose <=> UMP + alpha-D-Galactosyl-diphosphoundecaprenol in the cytosol. UDP galactose:undecaprenyl-phosphate galactose phosphotransferase (EC 2.7.8.6), encoded by smb20946.